A KEGG organism pathway
Organism: Streptococcus pyogenes Alab49 (serotype M53) (Prokaryotes > Bacteria > Bacilli > Streptococcus)
Projected from a reference pathway through KEGG orthologs, so not all of it need apply to this organism.

[Reaction sequence 1]
Step 1: Pantothenate => D-4'-Phosphopantothenate. ATP + Pantothenate <=> ADP + D-4'-Phosphopantothenate (R03018, EC 2.7.1.33). Catalysed by type I pantothenate kinase: coaA (SPYALAB49_000936).
Step 2: D-4'-Phosphopantothenate => (R)-4'-Phosphopantothenoyl-L-cysteine. CTP + D-4'-Phosphopantothenate + L-Cysteine <=> CMP + Diphosphate + (R)-4'-Phosphopantothenoyl-L-cysteine (R04231, EC 6.3.2.5). Catalysed by phosphopantothenate---cysteine ligase (CTP): coaB (SPYALAB49_000926).
Step 3: (R)-4'-Phosphopantothenoyl-L-cysteine => Pantetheine 4'-phosphate. (R)-4'-Phosphopantothenoyl-L-cysteine <=> Pantetheine 4'-phosphate + CO2 (R03269, EC 4.1.1.36). Catalysed by phosphopantothenoylcysteine decarboxylase: coaC (SPYALAB49_000927).
Step 4: Pantetheine 4'-phosphate <=> Dephospho-CoA. ATP + Pantetheine 4'-phosphate <=> Diphosphate + Dephospho-CoA (R03035, EC 2.7.7.3). Catalysed by pantetheine-phosphate adenylyltransferase: coaD (SPYALAB49_001248).
Step 5: Dephospho-CoA => CoA. ATP + Dephospho-CoA <=> ADP + CoA (R00130, EC 2.7.1.24). Catalysed by dephospho-CoA kinase: coaE (SPYALAB49_000451).

[Further reactions]
* 2-Dehydropantoate <=> (R)-Pantoate. (R)-Pantoate + NADP+ <=> 2-Dehydropantoate + NADPH + H+ (R02472, EC 1.1.1.169). Catalysed by 2-dehydropantoate 2-reductase: panE (SPYALAB49_000687).
* L-Valine <=> 3-Methyl-2-oxobutanoic acid. L-Valine + 2-Oxoglutarate <=> 3-Methyl-2-oxobutanoic acid + L-Glutamate (R01214, EC 2.6.1.42). Catalysed by branched-chain amino acid aminotransferase: ilvE (SPYALAB49_000740).
* CoA + Apo-[acyl-carrier protein] => Acyl-carrier protein + Adenosine 3',5'-bisphosphate. CoA + Apo-[acyl-carrier protein] <=> Adenosine 3',5'-bisphosphate + Acyl-carrier protein (R01625, EC 2.7.8.7). Catalysed by holo-[acyl-carrier protein] synthase: acpS (SPYALAB49_001526).
* Pantetheine => Pantetheine 4'-phosphate. ATP + Pantetheine <=> ADP + Pantetheine 4'-phosphate (R02971, EC 2.7.1.33). Catalysed by type I pantothenate kinase: coaA.
* N-((R)-Pantothenoyl)-L-cysteine => (R)-4'-Phosphopantothenoyl-L-cysteine. ATP + N-((R)-Pantothenoyl)-L-cysteine <=> ADP + (R)-4'-Phosphopantothenoyl-L-cysteine (R04391, EC 2.7.1.33). Catalysed by type I pantothenate kinase: coaA.

The pathway described above: Pantothenate and CoA biosynthesis - Streptococcus pyogenes Alab49 (serotype M53)
KEGG pathway stz00770
Class: Metabolism > Metabolism of cofactors and vitamins

[Modules complete in this genome]
* Coenzyme A biosynthesis, pantothenate => CoA (M00120)
